One subsystem of Gluconobacter oxydans 621H (ModelSEED/ProjectNotebooks), a genome-scale metabolic model of Gluconobacter oxydans 621H: 19 reactions and 13 genes.
The model file names no subsystems; reactions are grouped by the subsystem or pathway that their identifiers have in BiGG, VMH, KEGG or MetaCyc, so a group may be only a fragment of its pathway.

- L-Proline + NADP <-> 1-Pyrroline-5-carboxylate + NADPH + H+ in the cytosol. L-Proline:NADP+ 5-oxidoreductase (EC 1.5.1.2), encoded by peg_1099.
- L-Proline + NAD <-> NADH + 1-Pyrroline-5-carboxylate + H+ in the cytosol. L-Proline:NAD+ 5-oxidoreductase (EC 1.5.1.2), encoded by peg_1099.
- L-Proline + FAD <-> 1-Pyrroline-5-carboxylate + FADH2 in the cytosol. Proline dehydrogenase (EC 1.5.99.8), encoded by peg_2054.
- 2-Oxoglutarate + N-Acetylornithine <-> L-Glutamate + 2-Acetamido-5-oxopentanoate in the cytosol. N2-Acetyl-L-ornithine:2-oxoglutarate aminotransferase (EC 2.6.1.11), encoded by peg_1199.
- L-Glutamate + N-Acetylornithine <-> N-Acetyl-L-glutamate + Ornithine in the cytosol. N2-Acetyl-L-ornithine:L-glutamate N-acetyltransferase (EC 2.3.1.35), encoded by peg_1617.
- Carbamoylphosphate + Ornithine -> Phosphate + Citrulline + 2 H+ in the cytosol. Carbamoyl-phosphate:L-ornithine carbamoyltransferase (EC 2.1.3.3), encoded by peg_1198.
- Ornithine + H+ -> CO2 + Putrescine in the cytosol. L-Ornithine carboxy-lyase (EC 4.1.1.17), encoded by peg_424.
- N-Acetyl-L-glutamate + ATP + H+ <-> ADP + n-acetylglutamyl-phosphate in the cytosol. ATP:N-acetyl-L-glutamate 5-phosphotransferase (EC 2.7.2.8), encoded by peg_1769.
- NADPH + n-acetylglutamyl-phosphate -> Phosphate + NADP + 2-Acetamido-5-oxopentanoate in the cytosol. N-Acetyl-L-glutamate-5-semialdehyde:NADP+ 5-oxidoreductase (EC 1.2.1.38), encoded by peg_1395.
- L-Glutamate + ATP + H+ <-> ADP + L-Glutamyl 5-phosphate in the cytosol. ATP:L-glutamate 5-phosphotransferase (EC 2.7.2.11), encoded by peg_136.
- L-Glutamyl 5-phosphate + NADPH -> L-Glutamate5-semialdehyde + Phosphate + NADP in the cytosol. L-Glutamate-5-semialdehyde:NADP+ 5-oxidoreductase (phosphorylationg) (EC 1.2.1.41), encoded by peg_1115.
- L-Glutamate5-semialdehyde -> 1-Pyrroline-5-carboxylate + H2O + H+ in the cytosol. L-glutamate 5-semialdehyde dehydratase (spontaneous), spontaneous (no gene).
- L-Glutamate5-semialdehyde + NAD + H2O <-> L-Glutamate + NADH + 2 H+ in the cytosol. L-Glutamate 5-semialdehyde:NAD+ oxidoreductase (EC 1.2.1.88, 1.5.1.12), encoded by peg_2054.
- L-Glutamate + Acetyl-CoA -> CoA + N-Acetyl-L-glutamate + H+ in the cytosol. Acetyl-CoA:L-glutamate N-acetyltransferase (EC 2.3.1.1), encoded by peg_1617.
- NAD + 4-Aminobutanal + H2O <-> GABA + NADH + 2 H+ in the cytosol. 4-aminobutanal:NAD+ 1-oxidoreductase (EC 1.2.1.-, 1.2.1.19, 1.2.1.3), encoded by peg_2309.
- 4-Aminobutanal + NADP + H2O <-> GABA + NADPH + 2 H+ in the cytosol. 4-Aminobutyraldehyde:NAD+ oxidoreductase (EC 1.2.1.3), encoded by peg_2309.
- FAD + trans-4-Hydroxy-L-proline <-> 3-Hydroxy-L-1-pyrroline-5-carboxylate + FADH2 in the cytosol. trans-4-Hydroxy-L-proline:NAD+ oxidoreductase (EC 1.5.-.-), encoded by peg_2054.
- L-Arginine + H+ -> CO2 + Agmatine in the cytosol. L-Arginine carboxy-lyase (EC 4.1.1.19), encoded by peg_424.
- H2O + Allophanate + 3 H+ -> 2 NH3 + 2 CO2 in the cytosol. Urea-1-carboxylate amidohydrolase (EC 3.5.1.54), encoded by peg_199 and peg_200.

Genes: peg_1099, peg_1617, peg_1199, peg_2309, peg_136, peg_2054, peg_1198, peg_1115, peg_1769, peg_424, peg_1395, peg_199, peg_200

Subsystem: Arginine and proline metabolism